EMBL GEMs Thiobacillus denitrificans ATCC 25259: Inorganic Ion Transport and Metabolism
Organism: Thiobacillus denitrificans ATCC 25259
42 reactions and 33 genes.
The model file names no subsystems; reactions are grouped by the subsystem or pathway that their identifiers have in BiGG, VMH, KEGG or MetaCyc, so a group may be only a fragment of its pathway.

1. Calcium / sodium antiporter (1:1)
   Calcium [cytosol] + Sodium [periplasm] <-> Sodium [cytosol] + Calcium [periplasm]
   Genes: WP_011311013.1 or WP_011311314.1 or WP_011313032.1

2. Chloride transport out via proton antiport (2:1) (periplasm)
   H+ [cytosol] + 2 Chloride [periplasm] -> 2 Chloride [cytosol] + H+ [periplasm]

3. Cuprous Oxidase (Cu+1), EC 1.16.3
   4 Cu+ + 4 H+ + O2 -> 4 Cu2+ + 2 H2O  (periplasm)
   Genes: WP_011311836.1

4. Copper transport in via permease (no H+)
   Cu2+ [periplasm] -> Cu2+ [cytosol]
   Genes: WP_011312836.1

5. Fe-enterobactin transport via ABC system (periplasm), EC 3.6.3.34
   ATP [cytosol] + H2O [cytosol] + Fe-enterobactin [periplasm] -> ADP [cytosol] + Fe-enterobactin [cytosol] + H+ [cytosol] + Phosphate [cytosol]

6. Fe-enterobactin reduction (Fe(III)-unloading)
   2 Fe-enterobactin + Reduced riboflavin -> 2 Enterochelin + 2 Fe2+ + 2 H+ + Riboflavin  (cytosol)

7. Iron (Fe+2) transport out via proton antiport (periplasm)
   Fe2+ [cytosol] + H+ [periplasm] -> H+ [cytosol] + Fe2+ [periplasm]
   Genes: WP_011311626.1

8. Iron (II) transport via ABC system (periplasm)
   ATP [cytosol] + H2O [cytosol] + Fe2+ [periplasm] -> ADP [cytosol] + Fe2+ [cytosol] + H+ [cytosol] + Phosphate [cytosol]
   Genes: WP_011310994.1 or WP_011312597.1

9. Iron (+2) transport in via permease (no H+)
   Fe2+ [periplasm] -> Fe2+ [cytosol]
   Genes: WP_011312836.1

10. Ferroxidase, EC 1.16.3.1
   4 Fe2+ + 4 H+ + O2 -> 4 Fe3+ + 2 H2O  (periplasm)
   Genes: WP_011311836.1

11. Iron (III) transport via ABC system (periplasm to cytoplasm), EC 3.6.3.30
   ATP [cytosol] + H2O [cytosol] + Fe3+ [periplasm] -> ADP [cytosol] + Fe3+ [cytosol] + H+ [cytosol] + Phosphate [cytosol]
   Genes: WP_011311501.1 and WP_011312412.1 and WP_041432966.1

12. Enterochelin transport (secretion periplasm)
   Enterochelin [periplasm] + H+ [periplasm] -> H+ [cytosol] + Enterochelin [extracellular space]
   Genes: WP_011311932.1 or WP_011313209.1

13. Magnesium (Mg+2) ABC transporter (ubtake, periplasm), EC 3.6.3.2
   ATP [cytosol] + H2O [cytosol] + Magnesium [periplasm] -> ADP [cytosol] + H+ [cytosol] + Magnesium [cytosol] + Phosphate [cytosol]
   Genes: WP_011311014.1 or WP_011311175.1 or WP_041432769.1

14. Molybdate transport via ABC system (periplasm), EC 3.6.3.29
   ATP [cytosol] + H2O [cytosol] + Molybdate [periplasm] -> ADP [cytosol] + H+ [cytosol] + Molybdate [cytosol] + Phosphate [cytosol]
   Genes: WP_011311795.1 and WP_011311796.1 and WP_011311797.1

15. Sodium transport out via proton antiport (cytoplasm to periplasm)
   Sodium [cytosol] + H+ [periplasm] -> H+ [cytosol] + Sodium [periplasm]
   Genes: WP_041433308.1

16. Ammonia reversible transport (periplasm)
   Ammonium [periplasm] <-> Ammonium [cytosol]
   Genes: WP_011310754.1 (can also be spontaneous)

17. Nickle (Ni+2) transport out via proton antiport (periplasm)
   Nickel [cytosol] + H+ [periplasm] -> H+ [cytosol] + Nickel [periplasm]
   Genes: WP_011311238.1 or WP_011311626.1

18. NO transport (diffusion)
   Nitric oxide [periplasm] <-> Nitric oxide [cytosol]
   Genes: none (spontaneous)

19. O2 transport via diffusion (periplasm)
   O2 [periplasm] <-> O2 [cytosol]
   Genes: none (spontaneous)

20. Phosphate transport via ABC system (uptake, periplasm), EC 3.6.3.27
   ATP [cytosol] + H2O [cytosol] + Phosphate [periplasm] -> ADP [cytosol] + H+ [cytosol] + 2 Phosphate [cytosol]
   Genes: (WP_011311648.1 and WP_011311649.1 and WP_011311650.1 and WP_011311651.1) or (WP_011311649.1 and WP_011311650.1 and WP_011311651.1 and WP_011311932.1)

21. Salmochelin s2 Fe III import
   H+ [periplasm] + Salmochelin-S2-Fe-III [extracellular space] -> H+ [cytosol] + Salmochelin-S2-Fe-III [periplasm]

22. Salmochelin s2 Fe III transport via ABC system periplasm
   ATP [cytosol] + H2O [cytosol] + Salmochelin-S2-Fe-III [periplasm] -> ADP [cytosol] + H+ [cytosol] + Phosphate [cytosol] + Salmochelin-S2-Fe-III [cytosol]

23. Salmochelin s2 Fe III reduction and offloading
   Reduced riboflavin + 2 Salmochelin-S2-Fe-III -> 2 Fe2+ + 2 H+ + Riboflavin + 2 Salmochelin-S2  (cytosol)

24. Salmochelin s2 hydrolase
   H2O + Salmochelin-S2 -> Salmochelin-S1 + Salmochelin-SX  (cytosol)

25. Salmochelin s1 hydrolase
   H2O + Salmochelin-S1 -> 2,3-dihydroxybenzoylserine + Salmochelin-SX  (cytosol)

26. Salmochelin S4 Fe III transport via ABC system periplasm
   ATP [cytosol] + H2O [cytosol] + Salmochelin-S4-Fe-III [periplasm] -> ADP [cytosol] + H+ [cytosol] + Phosphate [cytosol] + Salmochelin-S4-Fe-III [cytosol]

27. Salmochelin S4 Fe III reduction Fe III unloading
   Reduced riboflavin + 2 Salmochelin-S4-Fe-III -> 2 Fe2+ + 2 H+ + Riboflavin + 2 Salmochelin-S4  (cytosol)

28. Salmochelin S4 transport secretion periplasm
   H+ [periplasm] + Salmochelin-S4 [periplasm] -> H+ [cytosol] + Salmochelin-S4 [extracellular space]

29. Sulfate transport in via proton symport (periplasm to cytoplasm)
   H+ [periplasm] + Sulfate [periplasm] -> H+ [cytosol] + Sulfate [cytosol]
   Genes: WP_011313128.1

30. Sulfate transport via ABC system (periplasm), EC 3.6.3.25
   ATP [cytosol] + H2O [cytosol] + Sulfate [periplasm] -> ADP [cytosol] + H+ [cytosol] + Phosphate [cytosol] + Sulfate [cytosol]
   Genes: WP_011311795.1 and WP_011311796.1 and WP_011311797.1

31. Cadmium (Cd+2) transport out via proton antiport (periplasm)
   Cadmium [cytosol] + H+ [periplasm] -> H+ [cytosol] + Cadmium [periplasm]
   Genes: WP_011311238.1 or WP_011311626.1

32. Cadmium (+2) transport in via permease (no H+)
   Cadmium [periplasm] -> Cadmium [cytosol]
   Genes: WP_011312836.1

33. Cobalt (Co+2) transport out via proton antiport (periplasm)
   Co2+ [cytosol] + H+ [periplasm] -> H+ [cytosol] + Co2+ [periplasm]
   Genes: WP_011311238.1 or WP_011311626.1

34. Cobalt transport in via permease (no H+)
   Co2+ [periplasm] -> Co2+ [cytosol]
   Genes: WP_011312836.1

35. Potassium transport in via proton symport (periplasm)
   H+ [periplasm] + Potassium [periplasm] -> H+ [cytosol] + Potassium [cytosol]
   Genes: WP_011310533.1 or WP_011312577.1 or (WP_011310533.1 and WP_011310534.1)

36. Potassium transport out via proton antiport (periplasm)
   Potassium [cytosol] + H+ [periplasm] -> H+ [cytosol] + Potassium [periplasm]
   Genes: WP_011311051.1 or WP_011312981.1

37. Manganese (Mn+2) transport out via proton antiport (periplasm)
   Mn2+ [cytosol] + H+ [periplasm] -> H+ [cytosol] + Mn2+ [periplasm]
   Genes: WP_011311238.1 or WP_011311626.1

38. Manganese transport in via permease (no H+)
   Mn2+ [periplasm] -> Mn2+ [cytosol]
   Genes: WP_011312836.1

39. Nitrite transport in via proton symport, reversible (periplasm)
   H+ [periplasm] + Nitrite [periplasm] <-> H+ [cytosol] + Nitrite [cytosol]
   Genes: WP_011311914.1

40. Nitrate transport in via nitrite antiport (periplasm)
   Nitrite [cytosol] + Nitrate [periplasm] -> Nitrate [cytosol] + Nitrite [periplasm]
   Genes: WP_011311914.1

41. Zinc (Zn+2) transport out via proton antiport (periplasm)
   Zinc [cytosol] + H+ [periplasm] -> H+ [cytosol] + Zinc [periplasm]
   Genes: WP_011311238.1 or WP_011311626.1

42. Zinc transport in via permease (no H+)
   Zinc [periplasm] -> Zinc [cytosol]
   Genes: WP_011312836.1

Genes: WP_011311013.1, WP_011311314.1, WP_011313032.1, WP_011311238.1, WP_011311626.1, WP_011312836.1, WP_011311836.1, WP_011310994.1, WP_011312597.1, WP_011311501.1, WP_011312412.1, WP_041432966.1, WP_011311932.1, WP_011313209.1, WP_011310533.1, WP_011312577.1, WP_011310534.1, WP_011311051.1, WP_011312981.1, WP_011311014.1, WP_011311175.1, WP_041432769.1, WP_011311795.1, WP_011311796.1, WP_011311797.1, WP_041433308.1, WP_011310754.1, WP_011311914.1, WP_011311648.1, WP_011311649.1, WP_011311650.1, WP_011311651.1, WP_011313128.1